One subsystem of AGORA2 Staphylococcus aureus subsp aureus 68 397, a genome-scale metabolic model of Staphylococcus aureus subsp aureus 68 397, version 2.01: 31 reactions and 30 genes.

1. 6-phospho-beta-glucosidase, EC 3.2.1.86
   H2O + Salicin 6-phosphate → 2-(Hydroxymethyl)phenol + D-Glucose 6-phosphate  (cytosol)
   Genes: SACG_RS08175

2. alpha-D-Glucose 6-phosphate ketol-isomerase, EC 5.3.1.9
   D-Glucose 6-phosphate ⇌ beta-D-glucose 6-phosphate  (cytosol)
   Genes: SACG_RS11120

3. beta-D-Glucose 6-phosphate ketol-isomerase, EC 5.3.1.9
   beta-D-glucose 6-phosphate ⇌ D-Fructose 6-phosphate  (cytosol)
   Genes: SACG_RS11120

4. Phosphofructokinase, EC 2.7.1.11
   ATP + D-Fructose 6-phosphate → ADP + D-Fructose 1,6-bisphosphate + H+  (cytosol)
   Genes: 585146.3.2227_22.peg

5. Fructose-Bisphosphate Aldolase, EC 4.1.2.13
   D-Fructose 1,6-bisphosphate ⇌ Dihydroxyacetone phosphate + Glyceraldehyde 3-phosphate  (cytosol)
   Genes: 585146.3.2658_5.peg or 585146.3.514_4.peg

6. Triose-Phosphate Isomerase, EC 5.3.1.1
   Dihydroxyacetone phosphate ⇌ Glyceraldehyde 3-phosphate  (cytosol)
   Genes: 585146.3.1290_45.peg

7. Glyceraldehyde-3-Phosphate Dehydrogenase, EC 1.2.1.12, 1.2.1.59
   Glyceraldehyde 3-phosphate + NAD+ + phosphate ⇌ 3-Phospho-D-glyceroyl phosphate + H+ + NADH  (cytosol)

8. Acylphosphatase, EC 3.6.1.7
   3-Phospho-D-glyceroyl phosphate + H2O → 3-Phospho-D-glycerate + H+ + phosphate  (cytosol)
   Genes: SACG_RS13310

9. Phosphoglycerate Kinase, EC 2.7.2.3
   3-Phospho-D-glycerate + ATP ⇌ 3-Phospho-D-glyceroyl phosphate + ADP  (cytosol)
   Genes: 585146.3.1289_30.peg

10. Phosphoglycerate Mutase, EC 5.4.2.1, 5.4.2.11, 5.4.2.12
   D-Glycerate 2-phosphate ⇌ 3-Phospho-D-glycerate  (cytosol)
   Genes: 585146.3.1291_34.peg or 585146.3.326_33.peg

11. Fructose-Bisphosphatase, EC 3.1.3.11
   D-Fructose 1,6-bisphosphate + H2O → D-Fructose 6-phosphate + phosphate  (cytosol)
   Genes: 585146.3.422_9.peg

12. Glucose-6-Phosphate Isomerase, EC 5.3.1.9
   D-Glucose 6-phosphate ⇌ D-Fructose 6-phosphate  (cytosol)
   Genes: 585146.3.1405_27.peg

13. Phosphoglucomutase, EC 5.4.2.2, 5.4.2.5, 5.4.2.8
   D-Glucose 1-phosphate ⇌ D-Glucose 6-phosphate  (cytosol)

14. Salicin 6 phosphate glucohydrolase, EC 3.2.1.86
   H2O + Salicin 6-phosphate → 2-(Hydroxymethyl)phenol + beta-D-glucose 6-phosphate  (cytosol)
   Genes: SACG_RS08175

15. Arbutin 6-phosphate glucohydrolase, EC 3.2.1.86
   Arbutin 6-phosphate + H2O → D-Glucose 6-phosphate + Hydroquinone  (cytosol)
   Genes: SACG_RS08175

16. Arbutin 6-phosphate glucohydrolase, EC 3.2.1.86
   Arbutin 6-phosphate + H2O → beta-D-glucose 6-phosphate + Hydroquinone  (cytosol)
   Genes: SACG_RS08175

17. alcohol dehydrogenase (ethanol), EC 1.1.1.1, 1.1.1.71
   Ethanol + NAD+ ⇌ Acetaldehyde + H+ + NADH  (cytosol)
   Genes: SACG_RS09710 or SACG_RS07635

18. Aldehyde Dehydrogenase (Acetaldehyde, NAD), EC 1.2.1.3, 1.2.1.5
   Acetaldehyde + H2O + NAD+ → Acetate + 2 H+ + NADH  (cytosol)
   Genes: SACG_RS17140 or SACG_RS16245

19. Acetyl Coenzyme A Synthetase, EC 6.2.1.1
   Acetate + ATP + CoA → Acetyl-CoA + AMP + Diphosphate  (cytosol)
   Genes: SACG_RS15190

20. pyruvate dehydrogenase (dihydrolipoamide) reversible, EC 2.3.1.12
   S-Acetyldihydrolipoamide + CoA ⇌ Acetyl-CoA + dihydrolipoamide  (cytosol)
   Genes: SACG_RS11780

21. pyruvate dehydrogenase (dihydrolipoamide dehydrogenase), EC 1.8.1.4
   dihydrolipoamide + NAD+ → H+ + lipoamide + NADH  (cytosol)
   Genes: SACG_RS14200 or SACG_RS11785 or SACG_RS09650

22. Thiamin diphosphate carboxylase
   Acetaldehyde + Thiamine diphosphate ⇌ Hydroxy ethyl Thiamin diphosphate  (cytosol)
   Genes: SACG_RS07830

23. aldehyde dehydrogenase D glyceraldehyde NAD
   D-Glyceraldehyde + H2O + NAD+ → D-glycerate + 2 H+ + NADH  (cytosol)
   Genes: SACG_RS17140 or SACG_RS16245

24. 6-phospho-beta-glucosidase, EC 3.2.1.86
   6-Phospho-beta-D-glucosyl-(1,4)-D-glucose + H2O → D-Glucose 6-phosphate + D-glucose  (cytosol)
   Genes: SACG_RS08175

25. Hexokinase (D-Glucose:ATP), EC 2.7.1.1, 2.7.1.2
   ATP + D-glucose → ADP + D-Glucose 6-phosphate + H+  (cytosol)
   Genes: SACG_RS14335

26. Enolase, EC 4.2.1.11
   D-Glycerate 2-phosphate ⇌ H2O + Phosphoenolpyruvate  (cytosol)
   Genes: 585146.3.1292_3.peg

27. Pyruvate Kinase, EC 2.7.1.40
   ADP + H+ + Phosphoenolpyruvate → ATP + Pyruvate  (cytosol)
   Genes: 585146.3.2226_36.peg

28. L-Lactate Dehydrogenase, EC 1.1.1.27
   L-lactate + NAD+ ⇌ H+ + NADH + Pyruvate  (cytosol)
   Genes: SACG_RS06625 or SACG_RS08045

29. fructose-1-phosphate kinase, EC 2.7.1.56
   ATP + D-Fructose 1-phosphate → ADP + D-Fructose 1,6-bisphosphate + H+  (cytosol)
   Genes: SACG_RS10170 and SACG_RS04720

30. ATPD-glucose 6-phosphotransferase, EC 2.7.1.1
   ATP + beta D-glucose → ADP + beta-D-glucose 6-phosphate + H+  (cytosol)
   Genes: SACG_RS14335

31. Phosphofructokinase, EC 2.7.1.11
   ATP + D-Tagatose 6-phosphate → ADP + H+ + D-Tagatose 1,6-biphosphate  (cytosol)
   Genes: (SACG_RS10170 and SACG_RS04720) or SACG_RS15020

Genes: SACG_RS08175, SACG_RS15190, SACG_RS13310, SACG_RS09710, SACG_RS07635, SACG_RS17140, SACG_RS16245, 585146.3.1292_3.peg, 585146.3.2658_5.peg, 585146.3.514_4.peg, 585146.3.422_9.peg, SACG_RS10170, SACG_RS04720, SACG_RS11120, SACG_RS14335, SACG_RS06625, SACG_RS08045, SACG_RS11780, SACG_RS14200, SACG_RS11785, SACG_RS09650, 585146.3.2227_22.peg, SACG_RS15020, 585146.3.1405_27.peg, 585146.3.1289_30.peg, 585146.3.1291_34.peg, 585146.3.326_33.peg, 585146.3.2226_36.peg, SACG_RS07830, 585146.3.1290_45.peg

Subsystem: Glycolysis/gluconeogenesis